AGORA2 Streptococcus pneumoniae GA47628: Lysine metabolism
Organism: Streptococcus pneumoniae GA47628
8 reactions and 7 genes.

1. 4-hydroxy-tetrahydrodipicolinate synthase (4HTHDS)
   L-Aspartate 4-semialdehyde + Pyruvate <-> 4-hydroxy-tetrahydrodipicolinate + H2O + H+  (cytosol)
   Genes: 760843.3.1016.peg

2. 4-hydroxy-tetrahydrodipicolinate reductase (4HTHDR)
   4-hydroxy-tetrahydrodipicolinate + H+ + NADH <-> H2O + NAD+ + 2,3,4,5-Tetrahydrodipicolinate  (cytosol)
   Genes: 760843.3.1452.peg

3. L,L-diaminopimelate aminotransferase (irreversible) (26DAPLLATi)
   L-glutamate + H2O + H+ + 2,3,4,5-Tetrahydrodipicolinate -> LL-2,6-Diaminoheptanedioate + 2-Oxoglutarate  (cytosol)
   Genes: 760843.3.1999.peg

4. Acetyl-L,L-diaminopimelate aminotransferase (ACEDIPIT), EC 2.6.1.-
   2-Oxoglutarate + N6-Acetyl-LL-2,6-diaminoheptanedioate <-> N Acetyl L 2 amino 6 oxopimelate + L-glutamate  (cytosol)
   Genes: 760843.3.1998.peg

5. 2,3,4,5-Tetrahydrodipicolinate conversion to L-2-Amino-6-oxopimelate (spontaneous) (L2A6OD2s)
   H2O + H+ + 2,3,4,5-Tetrahydrodipicolinate -> L-2-Amino-6-oxopimelate  (cytosol)

6. N-acetyl-L,L-diaminopimelate deacetylase irreversible (DAPDAi)
   H2O + N6-Acetyl-LL-2,6-diaminoheptanedioate -> LL-2,6-Diaminoheptanedioate + Acetate  (cytosol)
   Genes: CN60_RS13080

7. diaminopimelate decarboxylase (DAPDC), EC 4.1.1.20
   meso-2,6-Diaminoheptanedioate + H+ -> CO2 + L-lysine  (cytosol)
   Genes: CN60_RS12315

8. lysine decarboxylase (LYSDC), EC 4.1.1.18
   H+ + L-lysine -> 1,5-Diaminopentane + CO2  (cytosol)
   Genes: CN60_RS07420